One subsystem of SGB_006 (petemeng/metagenomics-best-practices), a genome-scale metabolic model of an organism or community that the file does not name: 31 reactions and 3 genes.

reaction | equation | compartment | EC | gene rule | PMID
UTP:alpha-D-glucose-1-phosphate uridylyltransferase | UTP + Glucose-1-phosphate <=> PPi + UDP-glucose | cytosol | 2.7.7.64, 2.7.7.9 | SGB_006__k141_19013_1 | -
CTP:phosphatidate cytidyltransferase | CTP + 1,2-diacyl-sn-glycerol 3-phosphate <=> PPi + H+ + CDP-diacylglycerol | cytosol | 2.7.7.41 | SGB_006__k141_38720_19 | -
CDPdiacylglycerol:sn-glycerol-3-phosphate 3-phosphatidyltransferase | Glycerol-3-phosphate + CDP-diacylglycerol <=> CMP + Phosphatidylglycerophosphate | cytosol | 2.7.8.5 | SGB_006__k141_33158_2 | -
UTP:beta-L-arabinose-1-phosphate uridylyltransferase | UTP + beta-L-Arabinose 1-phosphate <=> PPi + UDP-L-arabinose | cytosol | 2.7.7.64, 2.7.7.9 | SGB_006__k141_19013_1 | -
CDP-diacylglycerol synthetase (n-C12:0) | CTP + 1,2-didodecanoyl-sn-glycerol 3-phosphate => PPi + H+ + CDP-1,2-didodecanoylglycerol | cytosol | 2.7.7.41 | SGB_006__k141_38720_19 | -
Phosphatidylglycerol synthase (n-C12:0) | Glycerol-3-phosphate + CDP-1,2-didodecanoylglycerol => CMP + Phosphatidylglycerophosphate didodecanoyl | cytosol | 2.7.8.5 | SGB_006__k141_33158_2 | -
CDP-diacylglycerol synthetase (n-C14:0) | CTP + 1,2-ditetradecanoyl-sn-glycerol 3-phosphate => PPi + H+ + CDP-1,2-ditetradecanoylglycerol | cytosol | 2.7.7.41 | SGB_006__k141_38720_19 | -
Phosphatidylglycerol synthase (n-C14:0) | Glycerol-3-phosphate + CDP-1,2-ditetradecanoylglycerol => CMP + Phosphatidylglycerophosphate ditetradecanoyl | cytosol | 2.7.8.5 | SGB_006__k141_33158_2 | -
CDP-diacylglycerol synthetase (n-C14:1) | CTP + 1,2-ditetradec-7-enoyl-sn-glycerol 3-phosphate => PPi + H+ + CDP-1,2-ditetradec-7-enoylglycerol | cytosol | 2.7.7.41 | SGB_006__k141_38720_19 | -
Phosphatidylglycerol synthase (n-C14:1) | Glycerol-3-phosphate + CDP-1,2-ditetradec-7-enoylglycerol => CMP + Phosphatidylglycerophosphate ditetradec-7-enoyl | cytosol | 2.7.8.5 | SGB_006__k141_33158_2 | -
CDP-diacylglycerol synthetase (n-C16:0) | CTP + 1,2-dihexadecanoyl-sn-glycerol 3-phosphate => PPi + H+ + CDP-1,2-dihexadecanoylglycerol | cytosol | 2.7.7.41 | SGB_006__k141_38720_19 | -
Phosphatidylglycerol synthase (n-C16:0) | Glycerol-3-phosphate + CDP-1,2-dihexadecanoylglycerol => CMP + Phosphatidylglycerophosphate dihexadecanoyl | cytosol | 2.7.8.5 | SGB_006__k141_33158_2 | -
CDP-diacylglycerol synthetase (n-C16:1) | CTP + 1,2-dihexadec-9-enoyl-sn-glycerol 3-phosphate => PPi + H+ + CDP-1,2-dihexadec-9-enoylglycerol | cytosol | 2.7.7.41 | SGB_006__k141_38720_19 | -
Phosphatidylglycerol synthase (n-C16:1) | Glycerol-3-phosphate + CDP-1,2-dihexadec-9-enoylglycerol => CMP + Phosphatidylglycerophosphate dihexadec-9-enoyl | cytosol | 2.7.8.5 | SGB_006__k141_33158_2 | -
CDP-diacylglycerol synthetase (n-C18:0) | CTP + 1,2-dioctadecanoyl-sn-glycerol 3-phosphate => PPi + H+ + CDP-1,2-dioctadecanoylglycerol | cytosol | 2.7.7.41 | SGB_006__k141_38720_19 | -
Phosphatidylglycerol synthase (n-C18:0) | Glycerol-3-phosphate + CDP-1,2-dioctadecanoylglycerol => CMP + Phosphatidylglycerophosphate dioctadecanoyl | cytosol | 2.7.8.5 | SGB_006__k141_33158_2 | -
CDP-diacylglycerol synthetase (n-C18:1) | CTP + 1,2-dioctadec-11-enoyl-sn-glycerol 3-phosphate => PPi + H+ + CDP-1,2-dioctadec-11-enoylglycerol | cytosol | 2.7.7.41 | SGB_006__k141_38720_19 | -
Phosphatidylglycerol synthase (n-C18:1) | Glycerol-3-phosphate + CDP-1,2-dioctadec-11-enoylglycerol => CMP + Phosphatidylglycerophosphate dioctadec-11-enoyl | cytosol | 2.7.8.5 | SGB_006__k141_33158_2 | -
isoheptadecanoyl-phosphatidate cytidylyltransferase | CTP + 1,2-diisoheptadecanoyl-sn-glycerol 3-phosphate <=> PPi + H+ + CDP-1,2-diisoheptadecanoylglycerol | cytosol | 2.7.7.41 | SGB_006__k141_38720_19 | -
isoheptadecanoyl-CDPdiacylglycerol:sn-glycerol-3-phosphate 3-phosphatidyltransferase | Glycerol-3-phosphate + CDP-1,2-diisoheptadecanoylglycerol <=> CMP + Diisoheptadecanoylphosphatidylglycerophosphate | cytosol | 2.7.8.5 | SGB_006__k141_33158_2 | -
anteisoheptadecanoyl-phosphatidate cytidylyltransferase | CTP + 1,2-dianteisoheptadecanoyl-sn-glycerol 3-phosphate <=> PPi + H+ + CDP-1,2-dianteisoheptadecanoylglycerol | cytosol | 2.7.7.41 | SGB_006__k141_38720_19 | -
anteisoheptadecanoyl-CDPdiacylglycerol:sn-glycerol-3-phosphate 3-phosphatidyltransferase | Glycerol-3-phosphate + CDP-1,2-dianteisoheptadecanoylglycerol <=> CMP + Dianteisoheptadecanoylphosphatidylglycerophosphate | cytosol | 2.7.8.5 | SGB_006__k141_33158_2 | -
isotetradecanoyl-phosphatidate cytidylyltransferase | CTP + 1,2-diisotetradecanoyl-sn-glycerol 3-phosphate <=> PPi + H+ + CDP-1,2-diisotetradecanoylglycerol | cytosol | 2.7.7.41 | SGB_006__k141_38720_19 | -
isotetradecanoyl-CDPdiacylglycerol:sn-glycerol-3-phosphate 3-phosphatidyltransferase | Glycerol-3-phosphate + CDP-1,2-diisotetradecanoylglycerol <=> CMP + Diisotetradecanoylphosphatidylglycerophosphate | cytosol | 2.7.8.5 | SGB_006__k141_33158_2 | -
isopentadecanoyl-phosphatidate cytidylyltransferase | CTP + 1,2-diisopentadecanoyl-sn-glycerol 3-phosphate <=> PPi + H+ + CDP-1,2-diisopentadecanoylglycerol | cytosol | 2.7.7.41 | SGB_006__k141_38720_19 | -
isopentadecanoyl-CDPdiacylglycerol:sn-glycerol-3-phosphate 3-phosphatidyltransferase | Glycerol-3-phosphate + CDP-1,2-diisopentadecanoylglycerol <=> CMP + Diisopentadecanoylphosphatidylglycerophosphate | cytosol | 2.7.8.5 | SGB_006__k141_33158_2 | -
anteisopentadecanoyl-phosphatidate cytidylyltransferase | CTP + 1,2-dianteisopentadecanoyl-sn-glycerol 3-phosphate <=> PPi + H+ + CDP-1,2-dianteisopentadecanoylglycerol | cytosol | 2.7.7.41 | SGB_006__k141_38720_19 | -
anteisopentadecanoyl-CDPdiacylglycerol:sn-glycerol-3-phosphate 3-phosphatidyltransferase | Glycerol-3-phosphate + CDP-1,2-dianteisopentadecanoylglycerol <=> CMP + Dianteisopentadecanoylphosphatidylglycerophosphate | cytosol | 2.7.8.5 | SGB_006__k141_33158_2 | -
isohexadecanoyl-phosphatidate cytidylyltransferase | CTP + 1,2-diisohexadecanoyl-sn-glycerol 3-phosphate <=> PPi + H+ + CDP-1,2-diisohexadecanoylglycerol | cytosol | 2.7.7.41 | SGB_006__k141_38720_19 | -
isohexadecanoyl-CDPdiacylglycerol:sn-glycerol-3-phosphate 3-phosphatidyltransferase | Glycerol-3-phosphate + CDP-1,2-diisohexadecanoylglycerol <=> CMP + Diisohexadecanoylphosphatidylglycerophosphate | cytosol | 2.7.8.5 | SGB_006__k141_33158_2 | -
CDP-2-O-(3'-hydroxy)geranyl-3-O-geranyl-sn-glycerol synthase | CTP + 2-O-(3’-hydroxy)geranyl-3-O-geranyl-sn-glycerol => PPi + CDP-2-O-(3’-hydroxy)geranyl-3-O-geranyl-sn-glycerol | cytosol | 2.7.7.41 | SGB_006__k141_38720_19 | -

Subsystem: type I lipoteichoic acid biosynthesis (S. aureus)